Purine metabolism in Ligilactobacillus salivarius
Subsystem of Lactobacillus salivarius strain KLW006 (Tjmoutinho/Lactobacillus), a genome-scale metabolic model of Ligilactobacillus salivarius. It holds 44 reactions and 34 genes.
The model file names no subsystems; reactions are grouped by the subsystem or pathway that their identifiers have in BiGG, VMH, KEGG or MetaCyc, so a group may be only a fragment of its pathway.

reaction | equation | compartment | EC | gene rule | PMID
rxn00062_c: ATP phosphohydrolase (protein-secreting) | H2O + ATP -> ADP + Phosphate + H+ | cytosol | 3.6.1.15, 3.6.1.3, 3.6.1.5 | 1624__SBML_DOT`SBML_DOT__peg_._616 or 1624__SBML_DOT`SBML_DOT__peg_._971 | -
rxn00242_c: guanosine-3',5'-bis(diphosphate) 3'-diphosphohydrolase | H2O + Guanosine 3',5'-bis(diphosphate) -> PPi + GDP | cytosol | 3.1.7.2 | 1624__SBML_DOT`SBML_DOT__peg_._1617 | -
rxn00097_c: ATP:AMP phosphotransferase | ATP + AMP + H+ <-> 2 ADP | cytosol | 2.7.4.3 | 1624__SBML_DOT`SBML_DOT__peg_._399 | -
rxn05234_c: 2'-Deoxyguanosine 5'-triphosphate:oxydized-thioredoxin 2'-oxidoreductase | GTP + trdrd -> H2O + dGTP + trdox | cytosol | 1.17.4.2 | 1624__SBML_DOT`SBML_DOT__peg_._330 | -
rxn01353_c: ATP:dGDP phosphotransferase | ATP + dGDP <-> ADP + dGTP | cytosol | 2.7.4.6 | 1624__SBML_DOT`SBML_DOT__peg_._84 | -
rxn01444_c: ATP:deoxyguanosine 5'-phosphotransferase | ATP + Deoxyguanosine <-> ADP + H+ + dGMP | cytosol | 2.7.1.113 | ((1624__SBML_DOT`SBML_DOT__peg_._1665 or 1624__SBML_DOT`SBML_DOT__peg_._525) and (1624__SBML_DOT`SBML_DOT__peg_._1665 or 1624__SBML_DOT`SBML_DOT__peg_._525)) or (1624__SBML_DOT`SBML_DOT__peg_._1665 or 1624__SBML_DOT`SBML_DOT__peg_._525) | -
rxn01509_c: ATP:(d)GMP phosphotransferase | ATP + H+ + dGMP <-> ADP + dGDP | cytosol | 2.7.4.12, 2.7.4.8 | 1624__SBML_DOT`SBML_DOT__peg_._935 or 1624__SBML_DOT`SBML_DOT__peg_._935 | -
rxn00927_c: Adenosine ribohydrolase | H2O + Adenosine <-> D-Ribose + Adenine | cytosol | 3.2.2.1, 3.2.2.7, 3.2.2.8 | 1624__SBML_DOT`SBML_DOT__peg_._1613 | -
rxn01545_c: Xanthosine ribohydrolase | H2O + Xanthosine <-> D-Ribose + XAN | cytosol | 3.2.2.1, 3.2.2.8 | 1624__SBML_DOT`SBML_DOT__peg_._1613 | -
rxn01299_c: Inosine ribohydrolase | H2O + Inosine <-> D-Ribose + HYXN | cytosol | 3.2.2.1, 3.2.2.2, 3.2.2.8 | 1624__SBML_DOT`SBML_DOT__peg_._1613 | -
rxn01226_c: Guanosine ribohydrolase | H2O + Guanosine <-> D-Ribose + Guanine | cytosol | 3.2.2.1, 3.2.2.8 | 1624__SBML_DOT`SBML_DOT__peg_._1613 | -
rxn00915_c: GMP:diphosphate 5-phospho-alpha-D-ribosyltransferase | PRPP + Guanine -> PPi + H+ + GMP | cytosol | 2.4.2.22, 2.4.2.7, 2.4.2.8 | 1624__SBML_DOT`SBML_DOT__peg_._1258 | -
rxn00837_c: inosine-5'-phosphate:NADP+ oxidoreductase (aminating) | NADPH + 2 H+ + GMP -> NADP + NH3 + IMP | cytosol | 1.6.6.8, 1.7.1.7 | 1624__SBML_DOT`SBML_DOT__peg_._662 | -
rxn00838_c: IMP:L-aspartate ligase (GDP-forming) | GTP + L-Aspartate + IMP -> Phosphate + GDP + 2 H+ + Adenylosuccinate | cytosol | 6.3.4.4 | 1624__SBML_DOT`SBML_DOT__peg_._445 | -
rxn00800_c: N6-(1,2-dicarboxyethyl)AMP AMP-lyase (fumarate-forming) | Adenylosuccinate <-> AMP + Fumarate | cytosol | 4.3.2.2 | 1624__SBML_DOT`SBML_DOT__peg_._1668 or 1624__SBML_DOT`SBML_DOT__peg_._1668 | -
rxn03136_c: 1-(5'-Phosphoribosyl)-5-amino-4-(N-succinocarboxamide)-imidazole AMP-lyase | SAICAR <-> H+ + Fumarate + AICAR | cytosol | 4.3.2.2 | 1624__SBML_DOT`SBML_DOT__peg_._1668 or 1624__SBML_DOT`SBML_DOT__peg_._1668 | -
rxn03137_c: 10-Formyltetrahydrofolate:5'-phosphoribosyl-5-amino-4-imidazolecarboxamide formyltransferase | 10-Formyltetrahydrofolate + AICAR <-> Tetrahydrofolate + FAICAR | cytosol | 2.1.2.3 | 1624__SBML_DOT`SBML_DOT__peg_._874 and 1624__SBML_DOT`SBML_DOT__peg_._874 | -
rxn03004_c: 10-Formyltetrahydrofolate:5'-phosphoribosylglycinamide formyltransferase | 10-Formyltetrahydrofolate + GAR <-> H+ + Tetrahydrofolate + N-Formyl-GAR | cytosol | 2.1.2.2 | 1624__SBML_DOT`SBML_DOT__peg_._875 or 1624__SBML_DOT`SBML_DOT__peg_._875 | -
rxn03084_c: 5'-Phosphoribosylformylglycinamide:L-glutamine amido-ligase (ADP-forming) | H2O + ATP + L-Glutamine + N-Formyl-GAR -> ADP + Phosphate + L-Glutamate + H+ + 5'-Phosphoribosylformylglycinamidine | cytosol | 6.3.5.3 | 1624__SBML_DOT`SBML_DOT__peg_._878 and 1624__SBML_DOT`SBML_DOT__peg_._879 and 1624__SBML_DOT`SBML_DOT__peg_._880 | -
rxn02937_c: 2-(Formamido)-N1-(5-phosphoribosyl)acetamidine cyclo-ligase (ADP-forming) | ATP + 5'-Phosphoribosylformylglycinamidine <-> ADP + Phosphate + H+ + AIR | cytosol | 6.3.3.1 | 1624__SBML_DOT`SBML_DOT__peg_._876 or 1624__SBML_DOT`SBML_DOT__peg_._876 | -
rxn00832_c: IMP 1,2-hydrolase (decyclizing) | H2O + IMP <-> FAICAR | cytosol | 2.1.2.3, 3.5.4.10 | 1624__SBML_DOT`SBML_DOT__peg_._874 and 1624__SBML_DOT`SBML_DOT__peg_._874 | -
rxn00834_c: IMP:NAD+ oxidoreductase | H2O + NAD + IMP <-> NADH + H+ + XMP | cytosol | 1.1.1.205 | 1624__SBML_DOT`SBML_DOT__peg_._361 | -
rxn00916_c: Xanthosine-5'-phosphate:ammonia ligase (AMP-forming) | ATP + NH3 + XMP -> PPi + AMP + 3 H+ + GMP | cytosol | 6.3.4.1, 6.3.5.2 | - | -
rxn00239_c: ATP:GMP phosphotransferase | ATP + H+ + GMP <-> ADP + GDP | cytosol | 2.7.4.8 | 1624__SBML_DOT`SBML_DOT__peg_._935 or 1624__SBML_DOT`SBML_DOT__peg_._935 | -
rxn00836_c: IMP:diphosphate phospho-D-ribosyltransferase | PRPP + HYXN -> PPi + H+ + IMP | cytosol | 2.4.2.8 | 1624__SBML_DOT`SBML_DOT__peg_._1258 | -
rxn01544_c: XMP:pyrophosphate phosphoribosyltransferase | PRPP + XAN -> PPi + H+ + XMP | cytosol | 2.4.2.22, 2.4.2.8 | 1624__SBML_DOT`SBML_DOT__peg_._1258 or 1624__SBML_DOT`SBML_DOT__peg_._254 | -
rxn00926_c: Adenine aminohydrolase | H2O + H+ + Adenine -> NH3 + HYXN | cytosol | 3.5.4.2 | 1624__SBML_DOT`SBML_DOT__peg_._1817 | -
rxn00139_c: AMP:diphosphate phospho-D-ribosyltransferase | PRPP + Adenine -> PPi + AMP + H+ | cytosol | 2.4.2.7, 2.4.2.8 | 1624__SBML_DOT`SBML_DOT__peg_._765 | -
rxn00790_c: 5-phosphoribosylamine:diphosphate phospho-alpha-D-ribosyltransferase (glutamate-amidating) | H2O + L-Glutamine + PRPP -> PPi + L-Glutamate + H+ + 5-Phosphoribosylamine | cytosol | 2.4.2.14 | 1624__SBML_DOT`SBML_DOT__peg_._877 | -
rxn02895_c: 5-Phospho-D-ribosylamine:glycine ligase (ADP-forming) | ATP + Glycine + 5-Phosphoribosylamine -> ADP + Phosphate + H+ + GAR | cytosol | 6.3.4.13 | 1624__SBML_DOT`SBML_DOT__peg_._873 | -
rxn00237_c: ATP:GDP phosphotransferase | ATP + GDP <-> ADP + GTP | cytosol | 2.7.4.6 | 1624__SBML_DOT`SBML_DOT__peg_._84 | -
rxn03147_c: 1-(5-Phosphoribosyl)-5-amino-4-carboxyimidazole:L-aspartate ligase (ADP-forming) | ATP + L-Aspartate + 5'-Phosphoribosyl-4-carboxy-5-aminoimidazole -> ADP + Phosphate + H+ + SAICAR | cytosol | 6.3.2.6 | 1624__SBML_DOT`SBML_DOT__peg_._881 or 1624__SBML_DOT`SBML_DOT__peg_._876 | -
rxn00515_c: ATP:IDP phosphotransferase | ATP + IDP <-> ADP + ITP | cytosol | 2.7.4.6 | 1624__SBML_DOT`SBML_DOT__peg_._84 | -
rxn00775_c: ADPribose ribophosphohydrolase | H2O + ADPribose -> AMP + 2 H+ + ribose-5-phosphate | cytosol | 3.6.1.-, 3.6.1.13, 3.6.1.21 | 1624__SBML_DOT`SBML_DOT__peg_._1653 | -
rxn01508_c: ATP:deoxyadenosine 5'-phosphotransferase | ATP + Deoxyadenosine <-> ADP + H+ + dAMP | cytosol | 2.7.1.76 | (1624__SBML_DOT`SBML_DOT__peg_._1665 or 1624__SBML_DOT`SBML_DOT__peg_._525) and (1624__SBML_DOT`SBML_DOT__peg_._1665 or 1624__SBML_DOT`SBML_DOT__peg_._525) | -
rxn01127_c: ATP:dAMP phosphotransferase | ATP + H+ + dAMP <-> ADP + dADP | cytosol | 2.7.4.11, 2.7.4.3 | 1624__SBML_DOT`SBML_DOT__peg_._399 | -
rxn00839_c: ATP:dADP phosphotransferase | ATP + dADP <-> ADP + dATP | cytosol | 2.7.4.6 | 1624__SBML_DOT`SBML_DOT__peg_._84 | -
rxn05231_c: 2'-Deoxyadenosine 5'-diphosphate:oxidized-thioredoxin 2'-oxidoreductase | ADP + trdrd -> H2O + dADP + trdox | cytosol | 1.17.4.1 | 1624__SBML_DOT`SBML_DOT__peg_._1744 and 1624__SBML_DOT`SBML_DOT__peg_._1745 and 1624__SBML_DOT`SBML_DOT__peg_._1746 | -
rxn00303_c: ATP:GTP 3'-diphosphotransferase | ATP + GTP <-> AMP + 2 H+ + Guanosine 5'-triphosphate,3'-diphosphate | cytosol | 2.7.6.5 | 1624__SBML_DOT`SBML_DOT__peg_._1617 or 1624__SBML_DOT`SBML_DOT__peg_._258 | -
rxn00134_c: ATP:adenosine 5'-phosphotransferase | ATP + Adenosine <-> ADP + AMP + H+ | cytosol | 2.7.1.20, 2.7.1.74 | 1624__SBML_DOT`SBML_DOT__peg_._1089 | -
rxn05233_c: 2'-Deoxyguanosine 5'-diphosphate:oxidized-thioredoxin 2'-oxidoreductase | GDP + trdrd -> H2O + dGDP + trdox | cytosol | 1.17.4.1 | 1624__SBML_DOT`SBML_DOT__peg_._1744 and 1624__SBML_DOT`SBML_DOT__peg_._1745 and 1624__SBML_DOT`SBML_DOT__peg_._1746 | -
rxn04453_c: 5-Hydroxyisourate amidohydrolase | H2O + 5-Hydroxyisourate -> H+ + 5-Hydroxy-2-oxo-4-ureido-2,5-dihydro-1H-imidazole-5-carboxylate | cytosol | 3.5.2.17 | 1624__SBML_DOT`SBML_DOT__peg_._981 | -
rxn04457_c: rxn04457 | 5-Hydroxy-2-oxo-4-ureido-2,5-dihydro-1H-imidazole-5-carboxylate -> CO2 + (R)-Allantoin | cytosol | - | - | -
rxn05232_c: 2'-Deoxyadenosine 5'-triphosphate:oxydized-thioredoxin 2'-oxidoreductase | ATP + trdrd -> H2O + dATP + trdox | cytosol | 1.17.4.2 | 1624__SBML_DOT`SBML_DOT__peg_._330 | -

Genes: 1624__SBML_DOT`SBML_DOT__peg_._1258, 1624__SBML_DOT`SBML_DOT__peg_._616, 1624__SBML_DOT`SBML_DOT__peg_._971, 1624__SBML_DOT`SBML_DOT__peg_._1668, 1624__SBML_DOT`SBML_DOT__peg_._1617, 1624__SBML_DOT`SBML_DOT__peg_._662, 1624__SBML_DOT`SBML_DOT__peg_._399, 1624__SBML_DOT`SBML_DOT__peg_._1817, 1624__SBML_DOT`SBML_DOT__peg_._330, 1624__SBML_DOT`SBML_DOT__peg_._1665, 1624__SBML_DOT`SBML_DOT__peg_._525, 1624__SBML_DOT`SBML_DOT__peg_._1613, 1624__SBML_DOT`SBML_DOT__peg_._765, 1624__SBML_DOT`SBML_DOT__peg_._877, 1624__SBML_DOT`SBML_DOT__peg_._84, 1624__SBML_DOT`SBML_DOT__peg_._445, 1624__SBML_DOT`SBML_DOT__peg_._935, 1624__SBML_DOT`SBML_DOT__peg_._881, 1624__SBML_DOT`SBML_DOT__peg_._876, 1624__SBML_DOT`SBML_DOT__peg_._254, 1624__SBML_DOT`SBML_DOT__peg_._874, 1624__SBML_DOT`SBML_DOT__peg_._1653, 1624__SBML_DOT`SBML_DOT__peg_._873, 1624__SBML_DOT`SBML_DOT__peg_._1744, 1624__SBML_DOT`SBML_DOT__peg_._1745, 1624__SBML_DOT`SBML_DOT__peg_._1746, 1624__SBML_DOT`SBML_DOT__peg_._258, 1624__SBML_DOT`SBML_DOT__peg_._361, 1624__SBML_DOT`SBML_DOT__peg_._878, 1624__SBML_DOT`SBML_DOT__peg_._879, 1624__SBML_DOT`SBML_DOT__peg_._880, 1624__SBML_DOT`SBML_DOT__peg_._1089, 1624__SBML_DOT`SBML_DOT__peg_._981, 1624__SBML_DOT`SBML_DOT__peg_._875